Tyrosine metabolism in Kingella kingae
Subsystem of 504.11 (emmamglass/Bacterial_Pathogens_GENRE_Database), a genome-scale metabolic model of Kingella kingae. It holds 5 reactions and 4 genes.
The model file names no subsystems; reactions are grouped by the subsystem or pathway that their identifiers have in BiGG, VMH, KEGG or MetaCyc, so a group may be only a fragment of its pathway.
The model names genes by KEGG entries, such as std:SPPN_10495. These are probably homologs, not this organism's own genes.

reaction | equation | compartment | EC | gene rule | PMID
rxn38318_c: 3,4-Dihydroxyphenylglycolaldehyde Reductase | 3,4-Dihydroxymandelaldehyde + NADH + H+ <=> 3,4-Dihydroxyphenylethyleneglycol + NAD | cytosol | 1.1.1.1 | std:SPPN_10495 | -
rxn01494_c: 3,4-Dihydroxy-L-Phenylalanine:Oxygen 4,5-Oxidoreductase (Recyclizing) | L-Dopa + O2 => 4-(L-Alanin-3-yl)-2-hydroxy-cis,cis-muconate 6-semialdehyde + H+ | cytosol | 1.13.11.-, 1.13.11.29 | kki:KKKWG1_1950 | -
rxn00801_c: 3-Fumarylpyruvate Fumarylhydrolase | 3-Fumarylpyruvate + H2O => Pyruvate + H+ + Fumarate | cytosol | 3.7.1.-, 3.7.1.20, 3.7.1.5 | lhk:LHK_02036 | -
rxn02363_c: 3-Hydroxyphenylacetate,NADH:oxygen oxidoreductase (3-hydroxylating) | 3-Hydroxyphenylacetate + NADH + O2 + H+ => Homoprotocatechuate + H2O + NAD | cytosol | 1.14.13.3, 1.14.14.9 | kki:KKKWG1_0413 | -
rxn01945_c: 4-hydroxyphenylacetate,NADH:oxygen oxidoreductase (3-hydroxylating) | 4-Hydroxyphenylacetate + NADH + O2 + H+ => Homoprotocatechuate + H2O + NAD | cytosol | 1.14.13.3, 1.14.14.9 | kki:KKKWG1_0413 | -